One subsystem of Serinicoccus-marinus (paromita98/RECONSTRUCTION-OF-GENOME-SCALE-METABOLIC-MODEL), a genome-scale metabolic model of Serinicoccus marinus: 33 reactions and 12 genes.

- NADP + Ethanol <-> H+ + NADPH + Acetaldehyde in the cytosol. Ethanol:NADP+ oxidoreductase (EC 1.1.1.2), encoded by NZ_CP043808_1_991142_992146.
- NADP + Glycerol <-> H+ + NADPH + D-Glyceraldehyde in the cytosol. Glycerol:NADP+ oxidoreductase (EC 1.1.1.2), encoded by NZ_CP043808_1_1669640_1670455 or NZ_CP043808_1_2818949_2818134 or NZ_CP043808_1_991142_992146.
- NAD + CoA + Butanal <-> H+ + NADH + Butyryl-CoA in the cytosol. butanal:NAD+ oxidoreductase (CoA-acylating) (EC 1.2.1.10), no gene assigned.
- Acetyl-CoA + Butyryl-CoA <-> CoA + 3-Oxohexanoyl-CoA in the cytosol. butanoyl-CoA:acetyl-CoA C-butanoyltransferase (EC 2.3.1.9, 2.3.1.16), encoded by NZ_CP043808_1_2551709_2550459 or NZ_CP043808_1_568861_567644.
- NAD + (S)-Hydroxyhexanoyl-CoA <-> H+ + NADH + 3-Oxohexanoyl-CoA in the cytosol. (S)-Hydroxyhexanoyl-CoA:NAD+ oxidoreductase (EC 1.1.1.211), encoded by NZ_CP043808_1_235633_234791 or NZ_CP043808_1_659720_661366.
- NAD + (S)-3-Hydroxybutyryl-CoA <-> H+ + NADH + Acetoacetyl-CoA in the cytosol. (S)-3-Hydroxybutanoyl-CoA:NAD+ oxidoreductase (EC 1.1.1.35), encoded by NZ_CP043808_1_235633_234791 or NZ_CP043808_1_659720_661366.
- 2 Acetyl-CoA <-> CoA + Acetoacetyl-CoA in the cytosol. Acetyl-CoA:acetyl-CoA C-acetyltransferase (EC 2.3.1.9), encoded by NZ_CP043808_1_1685026_1683836 or NZ_CP043808_1_2551709_2550525 or NZ_CP043808_1_568861_567644.
- NADP + Tryptophol <-> H+ + NADPH + Indoleacetaldehyde in the cytosol. indole-3-ethanol:NADP+ oxidoreductase (EC 1.1.1.2), encoded by NZ_CP043808_1_991142_992146.
- (S)-3-Hydroxybutyryl-CoA <-> H2O + Crotonyl-CoA in the cytosol. (S)-3-Hydroxybutanoyl-CoA hydro-lyase (EC 4.2.1.150), no gene assigned.
- (R)-3-Hydroxybutanoyl-CoA <-> H2O + Crotonyl-CoA in the cytosol. (3R)-3-Hydroxybutanoyl-CoA hydro-lyase (EC 4.2.1.150), no gene assigned.
- H2O + H+ + Crotonyl-CoA <-> 3-Hydroxybutanoyl-CoA in the cytosol. rxn03874 (EC 4.2.1.150), no gene assigned.
- 2 NADH + Crotonyl-CoA + 2 Oxidizedferredoxin -> 2 NAD + Butyryl-CoA + 2 Reducedferredoxin in the cytosol. Butyryl-CoA dehydrogenase (Etf complex) (EC 1.3.1.109), encoded by NZ_CP043808_1_2274593_2273439 or NZ_CP043808_1_2679320_2680405 or NZ_CP043808_1_871744_872880.
- H+ + CO2 + Acetyl-CoA + 2 Reducedferredoxin <-> Pyruvate + CoA + 2 Oxidizedferredoxin in the cytosol. pyruvate ferredoxin oxidoreductase (EC 1.2.7.1, 1.2.7.2), no gene assigned.
- 2 H+ + Pyruvate + CoA + FMN -> CO2 + Acetyl-CoA + FMNH2 in the cytosol. PDH2 (EC 1.2.7.1, 1.2.7.2), no gene assigned.
- CoA + 2-Oxobutyrate + 2 Oxidizedferredoxin -> H+ + CO2 + Propionyl-CoA + 2 Reducedferredoxin in the cytosol. 2-oxobutanoate:ferredoxin 2-oxidoreductase (CoA-propionylating) (EC 1.2.7.1, 1.2.7.2), no gene assigned.
- NAD + (S)-3-Hydroxyhexadecanoyl-CoA <-> H+ + NADH + 3-Oxopalmitoyl-CoA in the cytosol. (S)-3-Hydroxyhexadecanoyl-CoA:NAD+ oxidoreductase (EC 1.1.1.211), encoded by NZ_CP043808_1_235633_234791 or NZ_CP043808_1_659720_661366.
- NAD + (S)-3-Hydroxydodecanoyl-CoA <-> H+ + NADH + 3-Oxododecanoyl-CoA in the cytosol. (S)-3-Hydroxydodecanoyl-CoA:NAD+ oxidoreductase (EC 1.1.1.211), encoded by NZ_CP043808_1_235633_234791 or NZ_CP043808_1_659720_661366.
- NAD + (S)-Hydroxydecanoyl-CoA <-> H+ + NADH + 3-Oxodecanoyl-CoA in the cytosol. (S)-Hydroxydecanoyl-CoA:NAD+ oxidoreductase (EC 1.1.1.211), encoded by NZ_CP043808_1_235633_234791 or NZ_CP043808_1_659720_661366.
- NAD + (S)-Hydroxyoctanoyl-CoA <-> H+ + NADH + 3-Oxooctanoyl-CoA in the cytosol. (S)-Hydroxyoctanoyl-CoA:NAD+ oxidoreductase (EC 1.1.1.211), encoded by NZ_CP043808_1_235633_234791 or NZ_CP043808_1_659720_661366.
- NAD + 3alpha,7alpha,24-Trihydroxy-5beta-cholestanoyl-CoA <-> H+ + NADH + 3alpha,7alpha-Dihydroxy-5beta-24-oxocholestanoyl-CoA in the cytosol. 3alpha,7alpha,24-trihydroxy-5beta-cholestanoyl-CoA:NAD+ oxidoreductase (EC 1.1.1.35), encoded by NZ_CP043808_1_235633_234791 or NZ_CP043808_1_659720_661366.
- NAD + 3alpha,7alpha,12alpha,24-Tetrahydroxy-5beta-cholestanoyl-CoA <-> H+ + NADH + 3alpha,7alpha,12alpha-Trihydroxy-5beta-24-oxocholestanoyl-CoA in the cytosol. 3alpha,7alpha,12alpha,24-tetrahydroxy-5beta-cholestanoyl-CoA:NAD+ oxidoreductase (EC 1.1.1.35), encoded by NZ_CP043808_1_235633_234791 or NZ_CP043808_1_659720_661366.
- NAD + (24R,25R)-3alpha,7alpha,12alpha,24-Tetrahydroxy-5beta-cholestan-26- oyl-CoA <-> H+ + NADH + 3alpha,7alpha,12alpha-Trihydroxy-5beta-24-oxocholestanoyl-CoA in the cytosol. 3alpha,7alpha,12alpha,24-tetrahydroxy-5beta-cholestanoyl-CoA:NAD+ oxidoreductase (EC 1.1.1.35), encoded by NZ_CP043808_1_235633_234791 or NZ_CP043808_1_659720_661366.
- NADP + 6-Hydroxyhexanoate <-> H+ + NADPH + 6-Oxohexanoate in the cytosol. 6-Hydroxyhexanoate:NADP+ oxidoreductase (EC 1.1.1.2), encoded by NZ_CP043808_1_991142_992146.
- NAD + (Hydroxymethylphenyl)succinyl-CoA <-> H+ + NADH + Benzoylsuccinyl-CoA in the cytosol. (3S)-3-Hydroxyacyl-CoA:NAD+ oxidoreductase (EC 1.1.1.35), encoded by NZ_CP043808_1_235633_234791 or NZ_CP043808_1_659720_661366.
- H+ + NADH + 3-Oxoadipyl-CoA -> NAD + (3S)-3-Hydroxyadipyl-CoA in the cytosol. (S)-3-hydroxyacyl-CoA:NAD+ oxidoreductase (EC 1.1.1.35), encoded by NZ_CP043808_1_235633_234791 or NZ_CP043808_1_659720_661366.
- NAD + (S)-3-Hydroxyacyl-CoA <-> H+ + NADH + 3-Oxoacyl-CoA in the cytosol. (3S)-3-Hydroxyacyl-CoA:NAD+ oxidoreductase (EC 1.1.1.211), encoded by NZ_CP043808_1_235633_234791 or NZ_CP043808_1_659720_661366.
- H+ + NADH + 3-Oxotetradecanoyl-CoA -> NAD + (S)-3-Hydroxytetradecanoyl-CoA in the cytosol. (S)-3-Hydroxytetradecanoyl-CoA:NAD+ oxidoreductase (EC 1.1.1.211), encoded by NZ_CP043808_1_235633_234791 or NZ_CP043808_1_659720_661366.
- NAD + 3-Hydroxy-OPC8-CoA <-> H+ + NADH + 3-Oxo-OPC8-CoA in the cytosol. rxn07680 (EC 1.1.1.211), encoded by NZ_CP043808_1_235633_234791 or NZ_CP043808_1_659720_661366.
- NAD + 3-Hydroxy-OPC6-CoA <-> H+ + NADH + 3-Oxo-OPC6-CoA in the cytosol. rxn07684 (EC 1.1.1.211), encoded by NZ_CP043808_1_235633_234791 or NZ_CP043808_1_659720_661366.
- NAD + 3-Hydroxy-OPC4-CoA <-> H+ + NADH + 3-Oxo-OPC4-CoA in the cytosol. rxn07688 (EC 1.1.1.211), encoded by NZ_CP043808_1_235633_234791 or NZ_CP043808_1_659720_661366.
- NAD + 3-Hydroxy-5-methylhex-4-enoyl-CoA <-> H+ + NADH + 5-Methyl-3-oxo-4-hexenoyl-CoA in the cytosol. 3-hydroxy-5-methylhex-4-enoyl-CoA:NAD+ oxidoreductase (EC 1.1.1.35), encoded by NZ_CP043808_1_235633_234791 or NZ_CP043808_1_659720_661366.
- NAD + (S)-3-Hydroxyoctadecanoyl-CoA -> H+ + NADH + 3-Oxostearoyl-CoA in the cytosol. 3-hydroxyacyl-CoA dehydrogenase (3-oxooctadecanoyl-CoA) (EC 1.1.1.35), encoded by NZ_CP043808_1_235633_234791 or NZ_CP043808_1_659720_661366.
- NAD + (2R)-3-hydroxy-2-methylpropanoate <-> H+ + NADH + (2S)-2-methyl-3-oxopropanoate in the cytosol. 3-Hydroxy-2-methylpropanoate:NAD+ oxidoreductase (EC 1.1.1.35), encoded by NZ_CP043808_1_235633_234791 or NZ_CP043808_1_659720_661366.

Genes: NZ_CP043808_1_1685026_1683836, NZ_CP043808_1_2551709_2550525, NZ_CP043808_1_568861_567644, NZ_CP043808_1_991142_992146, NZ_CP043808_1_1669640_1670455, NZ_CP043808_1_2818949_2818134, NZ_CP043808_1_2551709_2550459, NZ_CP043808_1_235633_234791, NZ_CP043808_1_659720_661366, NZ_CP043808_1_2274593_2273439, NZ_CP043808_1_2679320_2680405, NZ_CP043808_1_871744_872880

Subsystem: pyruvate fermentation to butanol I